Brevundimonas-naejangsanensis (paromita98/RECONSTRUCTION-OF-GENOME-SCALE-METABOLIC-MODEL): purine deoxyribonucleosides salvage
Organism: Brevundimonas naejangsanensis
15 reactions and 3 genes.

1. ATP:2'-deoxy-5-hydroxymethylcytidine-5'-diphosphate phosphotransferase (rxn00107_c0), EC 2.7.4.6
   ATP + 2'-Deoxy-5-hydroxymethylcytidine-5'-diphosphate <=> ADP + 2'-Deoxy-5-hydroxymethylcytidine-5'-triphosphate  (cytosol)
   Genes: NZ_CP032707_1_12503_12087
   KEGG R00139; MetaNetX MNXR106405

2. ATP:UDP phosphotransferase (rxn00117_c0), EC 2.7.4.6
   ATP + UDP <=> ADP + UTP  (cytosol)
   Genes: NZ_CP032707_1_12503_12087
   KEGG R00156; MetaNetX MNXR101935

3. ATP:GDP phosphotransferase (rxn00237_c0), EC 2.7.4.6
   ATP + GDP <=> ADP + GTP  (cytosol)
   Genes: NZ_CP032707_1_12503_12087
   KEGG R00330; MetaNetX MNXR96119

4. ATP:nucleoside-diphosphate phosphotransferase (rxn00238_c0), EC 2.7.4.6
   ATP + NDP <=> ADP + NTP  (cytosol)
   Genes: NZ_CP032707_1_12503_12087
   KEGG R00331; MetaNetX MNXR106478

5. ATP:CDP phosphotransferase (rxn00409_c0), EC 2.7.4.6
   ATP + CDP <=> ADP + CTP  (cytosol)
   Genes: NZ_CP032707_1_12503_12087
   KEGG R00570; MetaNetX MNXR101936

6. ATP:IDP phosphotransferase (rxn00515_c0), EC 2.7.4.6
   ATP + IDP <=> ADP + ITP  (cytosol)
   Genes: NZ_CP032707_1_12503_12087
   KEGG R00722; MetaNetX MNXR101941

7. ATP:dAMP phosphotransferase (rxn01127_c0), EC 2.7.4.3
   H+ + ATP + dAMP <=> ADP + dADP  (cytosol)
   KEGG R01547; MetaNetX MNXR96117

8. ATP:dADP phosphotransferase (rxn00839_c0), EC 2.7.4.6
   ATP + dADP <=> ADP + dATP  (cytosol)
   Genes: NZ_CP032707_1_12503_12087
   KEGG R01137; MetaNetX MNXR101940

9. ATP:(d)GMP phosphotransferase (rxn01509_c0), EC 2.7.4.8
   H+ + ATP + dGMP <=> ADP + dGDP  (cytosol)
   Genes: NZ_CP032707_1_29125_28514
   KEGG R02090; MetaNetX MNXR97320

10. ATP:dGDP phosphotransferase (rxn01353_c0), EC 2.7.4.6
   ATP + dGDP <=> ADP + dGTP  (cytosol)
   Genes: NZ_CP032707_1_12503_12087
   KEGG R01857; MetaNetX MNXR96118

11. ATP:dTMP phosphotransferase (rxn01513_c0), EC 2.7.4.12, 2.7.4.13, 2.7.4.9
   H+ + ATP + dTMP <=> ADP + dTDP  (cytosol)
   Genes: NZ_CP032707_1_2639286_2639897
   KEGG R02094; MetaNetX MNXR97804

12. ATP:dTDP phosphotransferase (rxn01512_c0), EC 2.7.4.6
   ATP + dTDP <=> ADP + TTP  (cytosol)
   Genes: NZ_CP032707_1_12503_12087
   KEGG R02093; MetaNetX MNXR101937

13. ATP:dCDP phosphotransferase (rxn01673_c0), EC 2.7.4.6
   ATP + dCDP <=> ADP + dCTP  (cytosol)
   Genes: NZ_CP032707_1_12503_12087
   KEGG R02326; MetaNetX MNXR101939

14. ATP:dUDP phosphotransferase (rxn01678_c0), EC 2.7.4.6
   ATP + dUDP <=> ADP + dUTP  (cytosol)
   Genes: NZ_CP032707_1_12503_12087
   KEGG R02331; MetaNetX MNXR101938

15. ATP:dIDP phosphotransferase (rxn02517_c0), EC 2.7.4.6
   ATP + dIDP <=> ADP + dITP  (cytosol)
   Genes: NZ_CP032707_1_12503_12087
   KEGG R03530; MetaNetX MNXR101934